One subsystem of iJO1366_updated_v1 (auz107/DS_Lab), a genome-scale metabolic model of Escherichia coli str. K-12 substr. MG1655: 246 reactions and 24 genes (part 1 of 2).

1. acyl-(acyl carrier protein):phosphate acyltransferase (C12:0)
   Dodecanoyl-ACP (n-C12:0ACP) + H+ + Phosphate → acyl carrier protein + Dodecanoly-phosphate (n-C12:0)  (cytoplasm)
   Genes: acpP and plsX

2. acyl-phosphate:glycerol-3-phosphate acyltransferase (C12:0)
   Dodecanoly-phosphate (n-C12:0) + Glycerol 3-phosphate → 1-dodecanoyl-sn-glycerol 3-phosphate + H+ + Phosphate  (cytoplasm)
   Genes: plsY

3. 1-tetradecanoyl-sn-glycerol 3-phosphate O-acyltransferase (n-C12:0), EC 2.3.1.51
   1-dodecanoyl-sn-glycerol 3-phosphate + Dodecanoyl-ACP (n-C12:0ACP) → acyl carrier protein + 1,2-didodecanoyl-sn-glycerol 3-phosphate  (cytoplasm)
   Genes: plsC

4. CDP-diacylglycerol synthetase (n-C12:0), EC 2.7.7.41
   CTP + H+ + 1,2-didodecanoyl-sn-glycerol 3-phosphate → CDP-1,2-didodecanoylglycerol + Diphosphate  (cytoplasm)
   Genes: cdsA

5. CDP-Diacylglycerol pyrophostatase (n-C12:0), EC 3.6.1.26
   CDP-1,2-didodecanoylglycerol + H2O → CMP + 2 H+ + 1,2-didodecanoyl-sn-glycerol 3-phosphate  (cytoplasm)
   Genes: cdh

6. Phosphatidate phosphatase (n-C12:0), EC 3.1.3.4
   H2O + 1,2-didodecanoyl-sn-glycerol 3-phosphate → 1,2-Diacyl-sn-glycerol (didodecanoyl, n-C12:0) + Phosphate  (cytoplasm)
   Genes: pgpB

7. diacylglycerol kinase (n-C12:0), EC 2.7.1.107
   1,2-Diacyl-sn-glycerol (didodecanoyl, n-C12:0) + ATP → ADP + H+ + 1,2-didodecanoyl-sn-glycerol 3-phosphate  (cytoplasm)
   Genes: dgkA

8. Phosphatidylglycerol synthase (n-C12:0), EC 2.7.8.5
   CDP-1,2-didodecanoylglycerol + Glycerol 3-phosphate → CMP + H+ + Phosphatidylglycerophosphate (didodecanoyl, n-C12:0)  (cytoplasm)
   Genes: pgsA

9. phosphatidylglycerol phosphate phosphatase (n-C14:0), EC 3.1.3.27
   H2O + Phosphatidylglycerophosphate (didodecanoyl, n-C12:0) → Phosphatidylglycerol (didodecanoyl, n-C12:0) + Phosphate  (cytoplasm)
   Genes: pgpB or pgpA

10. Lysophospholipase L2 (acyltransferase, 2-acyl-glycerophosphoethanolamine, n-C12:0)
   2-Acyl-sn-glycero-3-phosphoethanolamine (n-C12:0) + Phosphatidylglycerol (didodecanoyl, n-C12:0) → acyl phosphatidylglycerol (n-C12:0) + sn-Glycero-3-phosphoethanolamine  (cytoplasm)
   Genes: pldB

11. Glycerophosphodiester phosphodiesterase (Glycerophosphoethanolamine), EC 3.1.4.46
   sn-Glycero-3-phosphoethanolamine + H2O → Ethanolamine + Glycerol 3-phosphate + H+  (cytoplasm)
   Genes: ugpQ

12. acyl-phosphate:glycerol-3-phosphate acyltransferase (C14:0)
   Glycerol 3-phosphate + Tetradecanoyl-phosphate (n-C14:0) → 1-tetradecanoyl-sn-glycerol 3-phosphate + H+ + Phosphate  (cytoplasm)
   Genes: plsY

13. 1-tetradecanoyl-sn-glycerol 3-phosphate O-acyltransferase (n-C14:0), EC 2.3.1.51
   1-tetradecanoyl-sn-glycerol 3-phosphate + Myristoyl-ACP (n-C14:0ACP) → acyl carrier protein + 1,2-ditetradecanoyl-sn-glycerol 3-phosphate  (cytoplasm)
   Genes: plsC

14. CDP-diacylglycerol synthetase (n-C14:0), EC 2.7.7.41
   CTP + H+ + 1,2-ditetradecanoyl-sn-glycerol 3-phosphate → CDP-1,2-ditetradecanoylglycerol + Diphosphate  (cytoplasm)
   Genes: cdsA

15. CDP-Diacylglycerol pyrophostatase (n-C14:0), EC 3.6.1.26
   CDP-1,2-ditetradecanoylglycerol + H2O → CMP + 2 H+ + 1,2-ditetradecanoyl-sn-glycerol 3-phosphate  (cytoplasm)
   Genes: cdh

16. Phosphatidate phosphatase (n-C14:0), EC 3.1.3.4
   H2O + 1,2-ditetradecanoyl-sn-glycerol 3-phosphate → 1,2-Diacyl-sn-glycerol (ditetradecanoyl, n-C14:0) + Phosphate  (cytoplasm)
   Genes: pgpB

17. diacylglycerol kinase (n-C14:0), EC 2.7.1.107
   1,2-Diacyl-sn-glycerol (ditetradecanoyl, n-C14:0) + ATP → ADP + H+ + 1,2-ditetradecanoyl-sn-glycerol 3-phosphate  (cytoplasm)
   Genes: dgkA

18. Phosphatidylglycerol synthase (n-C14:0), EC 2.7.8.5
   CDP-1,2-ditetradecanoylglycerol + Glycerol 3-phosphate → CMP + H+ + Phosphatidylglycerophosphate (ditetradecanoyl, n-C14:0)  (cytoplasm)
   Genes: pgsA

19. phosphatidylglycerol phosphate phosphatase (n-C14:0), EC 3.1.3.27
   H2O + Phosphatidylglycerophosphate (ditetradecanoyl, n-C14:0) → Phosphatidylglycerol (ditetradecanoyl, n-C14:0) + Phosphate  (cytoplasm)
   Genes: pgpB or pgpA

20. Lysophospholipase L2 (acyltransferase, 2-acyl-glycerophosphoethanolamine, n-C14:0)
   2-Acyl-sn-glycero-3-phosphoethanolamine (n-C14:0) + Phosphatidylglycerol (ditetradecanoyl, n-C14:0) → acyl phosphatidylglycerol (n-C14:0) + sn-Glycero-3-phosphoethanolamine  (cytoplasm)
   Genes: pldB

21. Lysophospholipase L2 (acyltransferase, 2-acyl-glycerophosphoglycerol, n-C14:0)
   2-Acyl-sn-glycero-3-phosphoglycerol (n-C14:0) + Phosphatidylglycerol (ditetradecanoyl, n-C14:0) → acyl phosphatidylglycerol (n-C14:0) + Glycerophosphoglycerol  (cytoplasm)
   Genes: pldB

22. Glycerophosphodiester phosphodiesterase (Glycerophosphoglycerol), EC 3.1.4.46
   Glycerophosphoglycerol + H2O → Glycerol + Glycerol 3-phosphate + H+  (cytoplasm)
   Genes: ugpQ

23. acyl-phosphate:glycerol-3-phosphate acyltransferase (C14:1)
   Glycerol 3-phosphate + Tetradecanoyl-phosphate (n-C14:1) → 1-tetradec-7-enoyl-sn-glycerol 3-phosphate + H+ + Phosphate  (cytoplasm)
   Genes: plsY

24. 1-tetradec-7-enoyl-sn-glycerol 3-phosphate O-acyltransferase (n-C14:1), EC 2.3.1.51
   1-tetradec-7-enoyl-sn-glycerol 3-phosphate + cis-tetradec-7-enoyl-[acyl-carrier protein] (n-C14:1) → acyl carrier protein + 1,2-ditetradec-7-enoyl-sn-glycerol 3-phosphate  (cytoplasm)
   Genes: plsC

25. CDP-diacylglycerol synthetase (n-C14:1), EC 2.7.7.41
   CTP + H+ + 1,2-ditetradec-7-enoyl-sn-glycerol 3-phosphate → CDP-1,2-ditetradec-7-enoylglycerol + Diphosphate  (cytoplasm)
   Genes: cdsA

26. CDP-Diacylglycerol pyrophostatase (n-C14:1), EC 3.6.1.26
   CDP-1,2-ditetradec-7-enoylglycerol + H2O → CMP + 2 H+ + 1,2-ditetradec-7-enoyl-sn-glycerol 3-phosphate  (cytoplasm)
   Genes: cdh

27. Phosphatidate phosphatase (n-C14:1), EC 3.1.3.4
   H2O + 1,2-ditetradec-7-enoyl-sn-glycerol 3-phosphate → 1,2-Diacyl-sn-glycerol (ditetradec-7-enoyl, n-C14:1) + Phosphate  (cytoplasm)
   Genes: pgpB

28. diacylglycerol kinase (n-C14:1), EC 2.7.1.107
   1,2-Diacyl-sn-glycerol (ditetradec-7-enoyl, n-C14:1) + ATP → ADP + H+ + 1,2-ditetradec-7-enoyl-sn-glycerol 3-phosphate  (cytoplasm)
   Genes: dgkA

29. Phosphatidylglycerol synthase (n-C14:1), EC 2.7.8.5
   CDP-1,2-ditetradec-7-enoylglycerol + Glycerol 3-phosphate → CMP + H+ + Phosphatidylglycerophosphate (ditetradec-7-enoyl, n-C14:1)  (cytoplasm)
   Genes: pgsA

30. phosphatidylglycerol phosphate phosphatase (n-C14:1), EC 3.1.3.27
   H2O + Phosphatidylglycerophosphate (ditetradec-7-enoyl, n-C14:1) → Phosphatidylglycerol (ditetradec-7-enoyl, n-C14:1) + Phosphate  (cytoplasm)
   Genes: pgpB or pgpA

31. Lysophospholipase L2 (acyltransferase, 2-acyl-glycerophosphoethanolamine, n-C14:1)
   2-Acyl-sn-glycero-3-phosphoethanolamine (n-C14:1) + Phosphatidylglycerol (ditetradec-7-enoyl, n-C14:1) → acyl phosphatidylglycerol (n-C14:1) + sn-Glycero-3-phosphoethanolamine  (cytoplasm)
   Genes: pldB

32. Lysophospholipase L2 (acyltransferase, 2-acyl-glycerophosphoglycerol, n-C14:1)
   2-Acyl-sn-glycero-3-phosphoglycerol (n-C14:1) + Phosphatidylglycerol (ditetradec-7-enoyl, n-C14:1) → acyl phosphatidylglycerol (n-C14:1) + Glycerophosphoglycerol  (cytoplasm)
   Genes: pldB

33. Phosphatidylserine syntase (n-C14:1), EC 2.7.8.8
   CDP-1,2-ditetradec-7-enoylglycerol + L-Serine → CMP + H+ + phosphatidylserine (ditetradec-7-enoyl, n-C14:1)  (cytoplasm)
   Genes: pssA

34. Phosphatidylserine decarboxylase (n-C14:1), EC 4.1.1.65
   H+ + phosphatidylserine (ditetradec-7-enoyl, n-C14:1) → CO2 + phosphatidylethanolamine (ditetradec-7-enoyl, n-C14:1)  (cytoplasm)
   Genes: psd

35. acyl-phosphate:glycerol-3-phosphate acyltransferase (C16:0)
   Glycerol 3-phosphate + Hexadecanoyl-phosphate (n-C16:0) → 1-hexadecanoyl-sn-glycerol 3-phosphate + H+ + Phosphate  (cytoplasm)
   Genes: plsY

36. 1-hexadecanoyl-sn-glycerol 3-phosphate O-acyltransferase (n-C16:0), EC 2.3.1.51
   1-hexadecanoyl-sn-glycerol 3-phosphate + Palmitoyl-ACP (n-C16:0ACP) → acyl carrier protein + 1,2-dihexadecanoyl-sn-glycerol 3-phosphate  (cytoplasm)
   Genes: plsC

37. CDP-diacylglycerol synthetase (n-C16:0), EC 2.7.7.41
   CTP + H+ + 1,2-dihexadecanoyl-sn-glycerol 3-phosphate → CDP-1,2-dihexadecanoylglycerol + Diphosphate  (cytoplasm)
   Genes: cdsA

38. CDP-Diacylglycerol pyrophostatase (n-C16:0), EC 3.6.1.26
   CDP-1,2-dihexadecanoylglycerol + H2O → CMP + 2 H+ + 1,2-dihexadecanoyl-sn-glycerol 3-phosphate  (cytoplasm)
   Genes: cdh

39. Phosphatidate phosphatase (n-C16:0), EC 3.1.3.4
   H2O + 1,2-dihexadecanoyl-sn-glycerol 3-phosphate → 1,2-Diacyl-sn-glycerol (dihexadecanoyl, n-C16:0) + Phosphate  (cytoplasm)
   Genes: pgpB

40. diacylglycerol kinase (n-C16:0), EC 2.7.1.107
   1,2-Diacyl-sn-glycerol (dihexadecanoyl, n-C16:0) + ATP → ADP + H+ + 1,2-dihexadecanoyl-sn-glycerol 3-phosphate  (cytoplasm)
   Genes: dgkA

41. Phosphatidylglycerol synthase (n-C16:0), EC 2.7.8.5
   CDP-1,2-dihexadecanoylglycerol + Glycerol 3-phosphate → CMP + H+ + Phosphatidylglycerophosphate (dihexadecanoyl, n-C16:0)  (cytoplasm)
   Genes: pgsA

42. phosphatidylglycerol phosphate phosphatase (n-C16:0), EC 3.1.3.27
   H2O + Phosphatidylglycerophosphate (dihexadecanoyl, n-C16:0) → Phosphatidylglycerol (dihexadecanoyl, n-C16:0) + Phosphate  (cytoplasm)
   Genes: pgpA or pgpB

43. Lysophospholipase L2 (acyltransferase, 2-acyl-glycerophosphoethanolamine, n-C16:0)
   2-Acyl-sn-glycero-3-phosphoethanolamine (n-C16:0) + Phosphatidylglycerol (dihexadecanoyl, n-C16:0) → acyl phosphatidylglycerol (n-C16:0) + sn-Glycero-3-phosphoethanolamine  (cytoplasm)
   Genes: pldB

44. Lysophospholipase L2 (acyltransferase, 2-acyl-glycerophosphoglycerol, n-C16:0)
   2-Acyl-sn-glycero-3-phosphoglycerol (n-C16:0) + Phosphatidylglycerol (dihexadecanoyl, n-C16:0) → acyl phosphatidylglycerol (n-C16:0) + Glycerophosphoglycerol  (cytoplasm)
   Genes: pldB

45. Phosphatidylserine syntase (n-C16:0), EC 2.7.8.8
   CDP-1,2-dihexadecanoylglycerol + L-Serine → CMP + H+ + phosphatidylserine (dihexadecanoyl, n-C16:0)  (cytoplasm)
   Genes: pssA

46. Phosphatidylserine decarboxylase (n-C16:0), EC 4.1.1.65
   H+ + phosphatidylserine (dihexadecanoyl, n-C16:0) → CO2 + phosphatidylethanolamine (dihexadecanoyl, n-C16:0)  (cytoplasm)
   Genes: psd

47. acyl-phosphate:glycerol-3-phosphate acyltransferase (C16:1)
   Glycerol 3-phosphate + Hexadecanoyl-phosphate (n-C16:1) → 1-hexadec-9-enoyl-sn-glycerol 3-phosphate + H+ + Phosphate  (cytoplasm)
   Genes: plsY

48. 1-hexadec-7-enoyl-sn-glycerol 3-phosphate O-acyltransferase (n-C16:1), EC 2.3.1.51
   1-hexadec-9-enoyl-sn-glycerol 3-phosphate + cis-hexadec-9-enoyl-[acyl-carrier protein] (n-C16:1) → acyl carrier protein + 1,2-dihexadec-9-enoyl-sn-glycerol 3-phosphate  (cytoplasm)
   Genes: plsC

49. CDP-diacylglycerol synthetase (n-C16:1), EC 2.7.7.41
   CTP + H+ + 1,2-dihexadec-9-enoyl-sn-glycerol 3-phosphate → CDP-1,2-dihexadec-9-enoylglycerol + Diphosphate  (cytoplasm)
   Genes: cdsA

50. CDP-Diacylglycerol pyrophostatase (n-C16:1), EC 3.6.1.26
   CDP-1,2-dihexadec-9-enoylglycerol + H2O → CMP + 2 H+ + 1,2-dihexadec-9-enoyl-sn-glycerol 3-phosphate  (cytoplasm)
   Genes: cdh

51. Phosphatidate phosphatase (n-C16:1), EC 3.1.3.4
   H2O + 1,2-dihexadec-9-enoyl-sn-glycerol 3-phosphate → 1,2-Diacyl-sn-glycerol (dihexadec-9-enoyl, n-C16:1) + Phosphate  (cytoplasm)
   Genes: pgpB

52. diacylglycerol kinase (n-C16:1), EC 2.7.1.107
   1,2-Diacyl-sn-glycerol (dihexadec-9-enoyl, n-C16:1) + ATP → ADP + H+ + 1,2-dihexadec-9-enoyl-sn-glycerol 3-phosphate  (cytoplasm)
   Genes: dgkA

53. Phosphatidylglycerol synthase (n-C16:1), EC 2.7.8.5
   CDP-1,2-dihexadec-9-enoylglycerol + Glycerol 3-phosphate → CMP + H+ + Phosphatidylglycerophosphate (dihexadec-9-enoyl, n-C16:1)  (cytoplasm)
   Genes: pgsA

54. phosphatidylglycerol phosphate phosphatase (n-C16:1), EC 3.1.3.27
   H2O + Phosphatidylglycerophosphate (dihexadec-9-enoyl, n-C16:1) → Phosphatidylglycerol (dihexadec-9-enoyl, n-C16:1) + Phosphate  (cytoplasm)
   Genes: pgpB or pgpA

55. cyclopropane fatty acid synthase (Phosphatidylglycerol, n-C16:0), EC 2.1.1.79
   2 S-Adenosyl-L-methionine + Phosphatidylglycerol (dihexadec-9-enoyl, n-C16:1) → 2 S-Adenosyl-L-homocysteine + cyclopropane phosphatidylglycerol (dihexadec-9,10-cyclo-anoyl, n-C16:0 cyclo) + 2 H+  (cytoplasm)
   Genes: cfa

56. Lysophospholipase L2 (acyltransferase, 2-acyl-glycerophosphoethanolamine, n-C16:1)
   2-Acyl-sn-glycero-3-phosphoethanolamine (n-C16:1) + Phosphatidylglycerol (dihexadec-9-enoyl, n-C16:1) → acyl phosphatidylglycerol (n-C16:1) + sn-Glycero-3-phosphoethanolamine  (cytoplasm)
   Genes: pldB

57. Lysophospholipase L2 (acyltransferase, 2-acyl-glycerophosphoglycerol, n-C16:1)
   2-Acyl-sn-glycero-3-phosphoglycerol (n-C16:1) + Phosphatidylglycerol (dihexadec-9-enoyl, n-C16:1) → acyl phosphatidylglycerol (n-C16:1) + Glycerophosphoglycerol  (cytoplasm)
   Genes: pldB

58. Phosphatidylserine syntase (n-C16:1), EC 2.7.8.8
   CDP-1,2-dihexadec-9-enoylglycerol + L-Serine → CMP + H+ + phosphatidylserine (dihexadec-9-enoyl, n-C16:1)  (cytoplasm)
   Genes: pssA

59. Phosphatidylserine decarboxylase (n-C16:1), EC 4.1.1.65
   H+ + phosphatidylserine (dihexadec-9-enoyl, n-C16:1) → CO2 + phosphatidylethanolamine (dihexadec-9enoyl, n-C16:1)  (cytoplasm)
   Genes: psd

60. cyclopropane fatty acid synthase (Phosphatidylethanolamine, n-C16:0), EC 2.1.1.79
   2 S-Adenosyl-L-methionine + phosphatidylethanolamine (dihexadec-9enoyl, n-C16:1) → 2 S-Adenosyl-L-homocysteine + cyclopropane phosphatidylethanolamine (dihexadec-9,10-cyclo-anoyl, n-C16:0 cyclo) + 2 H+  (cytoplasm)
   Genes: cfa

61. acyl-phosphate:glycerol-3-phosphate acyltransferase (C18:0)
   Glycerol 3-phosphate + Octadecanoyl-phosphate (n-C18:0) → 1-octadecanoyl-sn-glycerol 3-phosphate + H+ + Phosphate  (cytoplasm)
   Genes: plsY

62. 1-octadecanoyl-sn-glycerol 3-phosphate O-acyltransferase (n-C18:0), EC 2.3.1.51
   1-octadecanoyl-sn-glycerol 3-phosphate + Octadecanoyl-ACP (n-C18:0ACP) → acyl carrier protein + 1,2-dioctadecanoyl-sn-glycerol 3-phosphate  (cytoplasm)
   Genes: plsC

63. CDP-diacylglycerol synthetase (n-C18:0), EC 2.7.7.41
   CTP + H+ + 1,2-dioctadecanoyl-sn-glycerol 3-phosphate → CDP-1,2-dioctadecanoylglycerol + Diphosphate  (cytoplasm)
   Genes: cdsA

64. CDP-Diacylglycerol pyrophostatase (n-C18:0), EC 3.6.1.26
   CDP-1,2-dioctadecanoylglycerol + H2O → CMP + 2 H+ + 1,2-dioctadecanoyl-sn-glycerol 3-phosphate  (cytoplasm)
   Genes: cdh

65. Phosphatidate phosphatase (n-C18:0), EC 3.1.3.4
   H2O + 1,2-dioctadecanoyl-sn-glycerol 3-phosphate → 1,2-Diacyl-sn-glycerol (dioctadecanoyl, n-C18:0) + Phosphate  (cytoplasm)
   Genes: pgpB

66. diacylglycerol kinase (n-C18:0), EC 2.7.1.107
   1,2-Diacyl-sn-glycerol (dioctadecanoyl, n-C18:0) + ATP → ADP + H+ + 1,2-dioctadecanoyl-sn-glycerol 3-phosphate  (cytoplasm)
   Genes: dgkA

67. Phosphatidylglycerol synthase (n-C18:0), EC 2.7.8.5
   CDP-1,2-dioctadecanoylglycerol + Glycerol 3-phosphate → CMP + H+ + Phosphatidylglycerophosphate (dioctadecanoyl, n-C18:0)  (cytoplasm)
   Genes: pgsA

68. phosphatidylglycerol phosphate phosphatase (n-C18:0), EC 3.1.3.27
   H2O + Phosphatidylglycerophosphate (dioctadecanoyl, n-C18:0) → Phosphatidylglycerol (dioctadecanoyl, n-C18:0) + Phosphate  (cytoplasm)
   Genes: pgpA or pgpB

69. Lysophospholipase L2 (acyltransferase, 2-acyl-glycerophosphoethanolamine, n-C18:0)
   2-Acyl-sn-glycero-3-phosphoethanolamine (n-C18:0) + Phosphatidylglycerol (dioctadecanoyl, n-C18:0) → acyl phosphatidylglycerol (n-C18:0) + sn-Glycero-3-phosphoethanolamine  (cytoplasm)
   Genes: pldB

70. Lysophospholipase L2 (acyltransferase, 2-acyl-glycerophosphoglycerol, n-C18:0)
   2-Acyl-sn-glycero-3-phosphoglycerol (n-C18:0) + Phosphatidylglycerol (dioctadecanoyl, n-C18:0) → acyl phosphatidylglycerol (n-C18:0) + Glycerophosphoglycerol  (cytoplasm)
   Genes: pldB

71. Phosphatidylserine syntase (n-C18:0), EC 2.7.8.8
   CDP-1,2-dioctadecanoylglycerol + L-Serine → CMP + H+ + phosphatidylserine (dioctadecanoyl, n-C18:0)  (cytoplasm)
   Genes: pssA

72. Phosphatidylserine decarboxylase (n-C18:0), EC 4.1.1.65
   H+ + phosphatidylserine (dioctadecanoyl, n-C18:0) → CO2 + phosphatidylethanolamine (dioctadecanoyl, n-C18:0)  (cytoplasm)
   Genes: psd

73. acyl-phosphate:glycerol-3-phosphate acyltransferase (C18:1)
   Glycerol 3-phosphate + Octadecanoyl-phosphate (n-C18:1) → 1-octadec-11-enoyl-sn-glycerol 3-phosphate + H+ + Phosphate  (cytoplasm)
   Genes: plsY

74. 1-octadec-7-enoyl-sn-glycerol 3-phosphate O-acyltransferase (n-C18:1), EC 2.3.1.51
   1-octadec-11-enoyl-sn-glycerol 3-phosphate + cis-octadec-11-enoyl-[acyl-carrier protein] (n-C18:1) → acyl carrier protein + 1,2-dioctadec-11-enoyl-sn-glycerol 3-phosphate  (cytoplasm)
   Genes: plsC

75. CDP-diacylglycerol synthetase (n-C18:1), EC 2.7.7.41
   CTP + H+ + 1,2-dioctadec-11-enoyl-sn-glycerol 3-phosphate → CDP-1,2-dioctadec-11-enoylglycerol + Diphosphate  (cytoplasm)
   Genes: cdsA

76. CDP-Diacylglycerol pyrophostatase (n-C18:1), EC 3.6.1.26
   CDP-1,2-dioctadec-11-enoylglycerol + H2O → CMP + 2 H+ + 1,2-dioctadec-11-enoyl-sn-glycerol 3-phosphate  (cytoplasm)
   Genes: cdh

77. Phosphatidate phosphatase (n-C18:1), EC 3.1.3.4
   H2O + 1,2-dioctadec-11-enoyl-sn-glycerol 3-phosphate → 1,2-Diacyl-sn-glycerol (dioctadec-11-enoyl, n-C18:1) + Phosphate  (cytoplasm)
   Genes: pgpB

78. diacylglycerol kinase (n-C18:1), EC 2.7.1.107
   1,2-Diacyl-sn-glycerol (dioctadec-11-enoyl, n-C18:1) + ATP → ADP + H+ + 1,2-dioctadec-11-enoyl-sn-glycerol 3-phosphate  (cytoplasm)
   Genes: dgkA

79. Phosphatidylglycerol synthase (n-C18:1), EC 2.7.8.5
   CDP-1,2-dioctadec-11-enoylglycerol + Glycerol 3-phosphate → CMP + H+ + Phosphatidylglycerophosphate (dioctadec-11-enoyl, n-C18:1)  (cytoplasm)
   Genes: pgsA

80. phosphatidylglycerol phosphate phosphatase (n-C18:1), EC 3.1.3.27
   H2O + Phosphatidylglycerophosphate (dioctadec-11-enoyl, n-C18:1) → Phosphatidylglycerol (dioctadec-11-enoyl, n-C18:1) + Phosphate  (cytoplasm)
   Genes: pgpB or pgpA

81. cyclopropane fatty acid synthase (Phosphatidylglycerol, n-C18:0), EC 2.1.1.79
   2 S-Adenosyl-L-methionine + Phosphatidylglycerol (dioctadec-11-enoyl, n-C18:1) → 2 S-Adenosyl-L-homocysteine + cyclopropane phosphatidylglycerol (dioctadec-11,12-cyclo-anoyl, n-C18:0 cyclo) + 2 H+  (cytoplasm)
   Genes: cfa

82. Lysophospholipase L2 (acyltransferase, 2-acyl-glycerophosphoethanolamine, n-C18:1)
   2-Acyl-sn-glycero-3-phosphoethanolamine (n-C18:1) + Phosphatidylglycerol (dioctadec-11-enoyl, n-C18:1) → acyl phosphatidylglycerol (n-C18:1) + sn-Glycero-3-phosphoethanolamine  (cytoplasm)
   Genes: pldB

83. Lysophospholipase L2 (acyltransferase, 2-acyl-glycerophosphoglycerol, n-C18:1)
   2-Acyl-sn-glycero-3-phosphoglycerol (n-C18:1) + Phosphatidylglycerol (dioctadec-11-enoyl, n-C18:1) → acyl phosphatidylglycerol (n-C18:1) + Glycerophosphoglycerol  (cytoplasm)
   Genes: pldB

84. Phosphatidylserine syntase (n-C18:1), EC 2.7.8.8
   CDP-1,2-dioctadec-11-enoylglycerol + L-Serine → CMP + H+ + phosphatidylserine (dioctadec-11-enoyl, n-C18:1)  (cytoplasm)
   Genes: pssA

85. Phosphatidylserine decarboxylase (n-C18:1), EC 4.1.1.65
   H+ + phosphatidylserine (dioctadec-11-enoyl, n-C18:1) → CO2 + phosphatidylethanolamine (dioctadec-11-enoyl, n-C18:1)  (cytoplasm)
   Genes: psd

86. cyclopropane fatty acid synthase (Phosphatidylethanolamine, n-C18:0), EC 2.1.1.79
   2 S-Adenosyl-L-methionine + phosphatidylethanolamine (dioctadec-11-enoyl, n-C18:1) → 2 S-Adenosyl-L-homocysteine + cyclopropane phosphatidylethanolamine (dioctadec-11,12-cyclo-anoyl, n-C18:0 cyclo) + 2 H+  (cytoplasm)
   Genes: cfa

87. glycerol-3-phosphate acyltransferase (C12:0), EC 2.3.1.15
   Dodecanoyl-ACP (n-C12:0ACP) + Glycerol 3-phosphate → 1-dodecanoyl-sn-glycerol 3-phosphate + acyl carrier protein  (cytoplasm)
   Genes: acpP and plsB

88. glycerol-3-phosphate acyltransferase (C14:0), EC 2.3.1.15
   Glycerol 3-phosphate + Myristoyl-ACP (n-C14:0ACP) → 1-tetradecanoyl-sn-glycerol 3-phosphate + acyl carrier protein  (cytoplasm)
   Genes: acpP and plsB

89. glycerol-3-phosphate acyltransferase (C14:1), EC 2.3.1.15
   Glycerol 3-phosphate + cis-tetradec-7-enoyl-[acyl-carrier protein] (n-C14:1) → 1-tetradec-7-enoyl-sn-glycerol 3-phosphate + acyl carrier protein  (cytoplasm)
   Genes: acpP and plsB

90. glycerol-3-phosphate acyltransferase (C16:0), EC 2.3.1.15
   Glycerol 3-phosphate + Palmitoyl-ACP (n-C16:0ACP) → 1-hexadecanoyl-sn-glycerol 3-phosphate + acyl carrier protein  (cytoplasm)
   Genes: acpP and plsB

91. glycerol-3-phosphate acyltransferase (C16:1), EC 2.3.1.15
   Glycerol 3-phosphate + cis-hexadec-9-enoyl-[acyl-carrier protein] (n-C16:1) → 1-hexadec-9-enoyl-sn-glycerol 3-phosphate + acyl carrier protein  (cytoplasm)
   Genes: acpP and plsB

92. glycerol-3-phosphate acyltransferase (C18:0), EC 2.3.1.15
   Glycerol 3-phosphate + Octadecanoyl-ACP (n-C18:0ACP) → 1-octadecanoyl-sn-glycerol 3-phosphate + acyl carrier protein  (cytoplasm)
   Genes: acpP and plsB

93. glycerol-3-phosphate acyltransferase (C18:1), EC 2.3.1.15
   Glycerol 3-phosphate + cis-octadec-11-enoyl-[acyl-carrier protein] (n-C18:1) → 1-octadec-11-enoyl-sn-glycerol 3-phosphate + acyl carrier protein  (cytoplasm)
   Genes: acpP and plsB

94. Phosphatidylserine syntase (n-C14:0), EC 2.7.8.8
   CDP-1,2-ditetradecanoylglycerol + L-Serine → CMP + H+ + phosphatidylserine (ditetradecanoyl, n-C14:0)  (cytoplasm)
   Genes: pssA

95. Phosphatidylserine decarboxylase (n-C14:0), EC 4.1.1.65
   H+ + phosphatidylserine (ditetradecanoyl, n-C14:0) → CO2 + phosphatidylethanolamine (ditetradecanoyl, n-C14:0)  (cytoplasm)
   Genes: psd

96. Lysophospholipase L2 (acyltransferase, 2-acyl-glycerophosphoglycerol, n-C12:0)
   2-Acyl-sn-glycero-3-phosphoglycerol (n-C12:0) + Phosphatidylglycerol (didodecanoyl, n-C12:0) → acyl phosphatidylglycerol (n-C12:0) + Glycerophosphoglycerol  (cytoplasm)
   Genes: pldB

97. Phosphatidylserine syntase (n-C12:0), EC 2.7.8.8
   CDP-1,2-didodecanoylglycerol + L-Serine → CMP + H+ + phosphatidylserine (didodecanoyl, n-C12:0)  (cytoplasm)
   Genes: pssA

98. Phosphatidylserine decarboxylase (n-C12:0), EC 4.1.1.65
   H+ + phosphatidylserine (didodecanoyl, n-C12:0) → CO2 + phosphatidylethanolamine (didodecanoyl, n-C12:0)  (cytoplasm)
   Genes: psd

99. acylphosphatase (C12:0), EC 3.6.1.7
   Dodecanoly-phosphate (n-C12:0) + H2O → Dodecanoate (n-C12:0) + 2 H+ + Phosphate  (cytoplasm)
   Genes: yccX

100. 2-acyl-glycerophospho-ethanolamine acyltransferase (n-C12:0), EC 2.3.1.40
   2-Acyl-sn-glycero-3-phosphoethanolamine (n-C12:0) + ATP + Dodecanoate (n-C12:0) → AMP + phosphatidylethanolamine (didodecanoyl, n-C12:0) + Diphosphate  (cytoplasm)
   Genes: aas

101. 2-acyl-glycerophospho-glycerol acyltransferase (n-C12:0), EC 2.3.1.40
   2-Acyl-sn-glycero-3-phosphoglycerol (n-C12:0) + ATP + Dodecanoate (n-C12:0) → AMP + Phosphatidylglycerol (didodecanoyl, n-C12:0) + Diphosphate  (cytoplasm)
   Genes: aas

102. acyl-(acyl carrier protein):phosphate acyltransferase (C14:0)
   H+ + Myristoyl-ACP (n-C14:0ACP) + Phosphate → acyl carrier protein + Tetradecanoyl-phosphate (n-C14:0)  (cytoplasm)
   Genes: acpP and plsX

103. acylphosphatase (C14:0), EC 3.6.1.7
   H2O + Tetradecanoyl-phosphate (n-C14:0) → 2 H+ + Phosphate + tetradecanoate (n-C14:0)  (cytoplasm)
   Genes: yccX

104. 2-acyl-glycerophospho-ethanolamine acyltransferase (n-C14:0), EC 2.3.1.40
   2-Acyl-sn-glycero-3-phosphoethanolamine (n-C14:0) + ATP + tetradecanoate (n-C14:0) → AMP + phosphatidylethanolamine (ditetradecanoyl, n-C14:0) + Diphosphate  (cytoplasm)
   Genes: aas

105. 2-acyl-glycerophospho-glycerol acyltransferase (n-C14:0), EC 2.3.1.40
   2-Acyl-sn-glycero-3-phosphoglycerol (n-C14:0) + ATP + tetradecanoate (n-C14:0) → AMP + Phosphatidylglycerol (ditetradecanoyl, n-C14:0) + Diphosphate  (cytoplasm)
   Genes: aas

106. acyl-(acyl carrier protein):phosphate acyltransferase (C14:1)
   H+ + Phosphate + cis-tetradec-7-enoyl-[acyl-carrier protein] (n-C14:1) → acyl carrier protein + Tetradecanoyl-phosphate (n-C14:1)  (cytoplasm)
   Genes: acpP and plsX

107. acylphosphatase (C14:1), EC 3.6.1.7
   H2O + Tetradecanoyl-phosphate (n-C14:1) → 2 H+ + Phosphate + tetradecenoate (n-C14:1)  (cytoplasm)
   Genes: yccX

108. 2-acyl-glycerophospho-ethanolamine acyltransferase (n-C14:1), EC 2.3.1.40
   2-Acyl-sn-glycero-3-phosphoethanolamine (n-C14:1) + ATP + tetradecenoate (n-C14:1) → AMP + phosphatidylethanolamine (ditetradec-7-enoyl, n-C14:1) + Diphosphate  (cytoplasm)
   Genes: aas

109. 2-acyl-glycerophospho-glycerol acyltransferase (n-C14:1), EC 2.3.1.40
   2-Acyl-sn-glycero-3-phosphoglycerol (n-C14:1) + ATP + tetradecenoate (n-C14:1) → AMP + Phosphatidylglycerol (ditetradec-7-enoyl, n-C14:1) + Diphosphate  (cytoplasm)
   Genes: aas

110. acyl-(acyl carrier protein):phosphate acyltransferase (C16:0)
   H+ + Palmitoyl-ACP (n-C16:0ACP) + Phosphate → acyl carrier protein + Hexadecanoyl-phosphate (n-C16:0)  (cytoplasm)
   Genes: acpP and plsX

111. acylphosphatase (C16:0), EC 3.6.1.7
   H2O + Hexadecanoyl-phosphate (n-C16:0) → 2 H+ + Hexadecanoate (n-C16:0) + Phosphate  (cytoplasm)
   Genes: yccX

112. 2-acyl-glycerophospho-ethanolamine acyltransferase (n-C16:0), EC 2.3.1.40
   2-Acyl-sn-glycero-3-phosphoethanolamine (n-C16:0) + ATP + Hexadecanoate (n-C16:0) → AMP + phosphatidylethanolamine (dihexadecanoyl, n-C16:0) + Diphosphate  (cytoplasm)
   Genes: aas

113. 2-acyl-glycerophospho-glycerol acyltransferase (n-C16:0), EC 2.3.1.40
   2-Acyl-sn-glycero-3-phosphoglycerol (n-C16:0) + ATP + Hexadecanoate (n-C16:0) → AMP + Phosphatidylglycerol (dihexadecanoyl, n-C16:0) + Diphosphate  (cytoplasm)
   Genes: aas

114. acyl-(acyl carrier protein):phosphate acyltransferase (C16:1)
   H+ + cis-hexadec-9-enoyl-[acyl-carrier protein] (n-C16:1) + Phosphate → acyl carrier protein + Hexadecanoyl-phosphate (n-C16:1)  (cytoplasm)
   Genes: acpP and plsX

115. acylphosphatase (C16:1), EC 3.6.1.7
   H2O + Hexadecanoyl-phosphate (n-C16:1) → 2 H+ + Hexadecenoate (n-C16:1) + Phosphate  (cytoplasm)
   Genes: yccX

116. 2-acyl-glycerophospho-ethanolamine acyltransferase (n-C16:1), EC 2.3.1.40
   2-Acyl-sn-glycero-3-phosphoethanolamine (n-C16:1) + ATP + Hexadecenoate (n-C16:1) → AMP + phosphatidylethanolamine (dihexadec-9enoyl, n-C16:1) + Diphosphate  (cytoplasm)
   Genes: aas

117. 2-acyl-glycerophospho-glycerol acyltransferase (n-C16:1), EC 2.3.1.40
   2-Acyl-sn-glycero-3-phosphoglycerol (n-C16:1) + ATP + Hexadecenoate (n-C16:1) → AMP + Phosphatidylglycerol (dihexadec-9-enoyl, n-C16:1) + Diphosphate  (cytoplasm)
   Genes: aas

118. acyl-(acyl carrier protein):phosphate acyltransferase (C18:0)
   H+ + Octadecanoyl-ACP (n-C18:0ACP) + Phosphate → acyl carrier protein + Octadecanoyl-phosphate (n-C18:0)  (cytoplasm)
   Genes: acpP and plsX

119. acylphosphatase (C18:0), EC 3.6.1.7
   H2O + Octadecanoyl-phosphate (n-C18:0) → 2 H+ + octadecanoate (n-C18:0) + Phosphate  (cytoplasm)
   Genes: yccX

120. 2-acyl-glycerophospho-ethanolamine acyltransferase (n-C18:0), EC 2.3.1.40
   2-Acyl-sn-glycero-3-phosphoethanolamine (n-C18:0) + ATP + octadecanoate (n-C18:0) → AMP + phosphatidylethanolamine (dioctadecanoyl, n-C18:0) + Diphosphate  (cytoplasm)
   Genes: aas

121. 2-acyl-glycerophospho-glycerol acyltransferase (n-C18:0), EC 2.3.1.40
   2-Acyl-sn-glycero-3-phosphoglycerol (n-C18:0) + ATP + octadecanoate (n-C18:0) → AMP + Phosphatidylglycerol (dioctadecanoyl, n-C18:0) + Diphosphate  (cytoplasm)
   Genes: aas

122. acyl-(acyl carrier protein):phosphate acyltransferase (C18:1)
   H+ + cis-octadec-11-enoyl-[acyl-carrier protein] (n-C18:1) + Phosphate → acyl carrier protein + Octadecanoyl-phosphate (n-C18:1)  (cytoplasm)
   Genes: acpP and plsX

123. acylphosphatase (C18:1), EC 3.6.1.7
   H2O + Octadecanoyl-phosphate (n-C18:1) → 2 H+ + octadecenoate (n-C18:1) + Phosphate  (cytoplasm)
   Genes: yccX

124. 2-acyl-glycerophospho-ethanolamine acyltransferase (n-C18:1), EC 2.3.1.40
   2-Acyl-sn-glycero-3-phosphoethanolamine (n-C18:1) + ATP + octadecenoate (n-C18:1) → AMP + phosphatidylethanolamine (dioctadec-11-enoyl, n-C18:1) + Diphosphate  (cytoplasm)
   Genes: aas

Subsystem: Glycerophospholipid Metabolism